ceramide degradation by alpha-oxidation in an organism or community that the file does not name
Subsystem of Fischerella-sp-NIES-3754 (paromita98/RECONSTRUCTION-OF-GENOME-SCALE-METABOLIC-MODEL), a genome-scale metabolic model of an organism or community that the file does not name. It holds 59 reactions and 9 genes.

1. 2,5-dioxopentanoate:NADP+ 5-oxidoreductase, EC 1.2.1.26
   H2O + NADP + 2,5-Dioxopentanoate ⇌ 2 H+ + 2-Oxoglutarate + NADPH  (cytosol)
   Genes: NZ_AP017305_1_109127_107763 or NZ_AP017305_1_1502088_1500733 or NZ_AP017305_1_2874646_2876088 or NZ_AP017305_1_5547849_5546341 or NZ_AP017305_1_5583304_5581871
   KEGG R00264; MetaNetX MNXR106443

2. Acetaldehyde:NAD+ oxidoreductase, EC 1.2.1.3, 1.1.1.70
   H2O + NAD + Acetaldehyde → 2 H+ + NADH + Acetate  (cytosol)
   Genes: NZ_AP017305_1_109127_107772 or NZ_AP017305_1_1502088_1500733 or NZ_AP017305_1_2874649_2876100 or NZ_AP017305_1_5547849_5546341 or NZ_AP017305_1_5583298_5581862
   KEGG R00710; MetaNetX MNXR95749

3. 3-aminopropanal:NAD+ oxidoreductase, EC 1.2.1.3, 1.1.1.70
   2 H+ + NADH + beta-Alanine ⇌ H2O + NAD + 3-Aminopropanal  (cytosol)
   Genes: NZ_AP017305_1_109127_107772 or NZ_AP017305_1_1502088_1500733 or NZ_AP017305_1_2874649_2876100 or NZ_AP017305_1_5547849_5546341 or NZ_AP017305_1_5583298_5581862
   KEGG R00904; MetaNetX MNXR95748

4. Butanoate:CoA ligase (AMP-forming), EC 6.2.1.3
   ATP + CoA + Butyrate → PPi + H+ + AMP + Butyryl-CoA  (cytosol)
   KEGG R01176; MetaNetX MNXR106852

5. Palmitate:CoA ligase (AMP-forming), EC 6.2.1.3
   ATP + CoA + Palmitate → PPi + H+ + AMP + Palmitoyl-CoA  (cytosol)
   KEGG R01280; MetaNetX MNXR99153

6. N-Acylsphingosine amidohydrolase, EC 3.5.1.23
   H2O + Ceramide → Carboxylic acid + Sphingoid  (cytosol)
   KEGG R01493, R01494; MetaNetX MNXR107026

7. D-Glyceraldehyde:NAD+ oxidoreductase, EC 1.2.1.3, 1.1.1.70
   H2O + NAD + D-Glyceraldehyde → 2 H+ + NADH + Glycerate  (cytosol)
   Genes: NZ_AP017305_1_109127_107772 or NZ_AP017305_1_1502088_1500733 or NZ_AP017305_1_2874649_2876100 or NZ_AP017305_1_5547849_5546341 or NZ_AP017305_1_5583304_5581871
   KEGG R01752; MetaNetX MNXR100310

8. 4-Aminobutyraldehyde:NAD+ oxidoreductase, EC 1.2.1.3, 1.1.1.70
   H2O + NADP + 4-Aminobutanal → 2 H+ + NADPH + GABA  (cytosol)
   Genes: NZ_AP017305_1_109127_107772 or NZ_AP017305_1_1502088_1500733 or NZ_AP017305_1_2874649_2876100 or NZ_AP017305_1_5547849_5546341 or NZ_AP017305_1_5583304_5581871
   KEGG R01986; MetaNetX MNXR94991

9. 4-aminobutanal:NAD+ 1-oxidoreductase, EC 1.2.1.3, 1.1.1.70
   H2O + NAD + 4-Aminobutanal → 2 H+ + NADH + GABA  (cytosol)
   Genes: NZ_AP017305_1_109127_107772 or NZ_AP017305_1_1502088_1500733 or NZ_AP017305_1_2874649_2876100 or NZ_AP017305_1_5547849_5546341 or NZ_AP017305_1_5583304_5581871
   KEGG R02549; MetaNetX MNXR95191

10. Indole-3-acetaldehyde:NAD+ oxidoreductase, EC 1.2.1.3, 1.1.1.70
   H2O + NAD + Indoleacetaldehyde ⇌ 2 H+ + NADH + Indoleacetate  (cytosol)
   Genes: NZ_AP017305_1_109127_107772 or NZ_AP017305_1_1502088_1500733 or NZ_AP017305_1_2874649_2876100 or NZ_AP017305_1_5547849_5546341 or NZ_AP017305_1_5583304_5581871
   KEGG R02678; MetaNetX MNXR95744

11. 2-Propyn-1-al:NAD+ oxidoreductase, EC 1.2.1.3, 1.1.1.70
   H2O + NAD + 2-Propyn-1-al ⇌ 2 H+ + NADH + Propynoate  (cytosol)
   Genes: NZ_AP017305_1_109127_107772 or NZ_AP017305_1_1502088_1500733 or NZ_AP017305_1_2874649_2876100 or NZ_AP017305_1_5547849_5546341 or NZ_AP017305_1_5583304_5581871
   KEGG R02940; MetaNetX MNXR107839

12. D-Glucuronolactone:NAD+ oxidoreductase, EC 1.2.1.3, 1.1.1.70
   2 H2O + NAD + Glucurone → 3 H+ + NADH + D-Glucarate  (cytosol)
   Genes: NZ_AP017305_1_109127_107772 or NZ_AP017305_1_1502088_1500733 or NZ_AP017305_1_2874649_2876100 or NZ_AP017305_1_5547849_5546341 or NZ_AP017305_1_5583304_5581871
   KEGG R02957; MetaNetX MNXR95753

13. 4-Trimethylammoniobutanal:NAD+ 1-oxidoreductase, EC 1.2.1.3, 1.1.1.70
   H2O + NAD + 4-Trimethylammoniobutanal ⇌ 2 H+ + NADH + gamma-butyrobetaine  (cytosol)
   Genes: NZ_AP017305_1_109127_107763 or NZ_AP017305_1_1502088_1500733 or NZ_AP017305_1_2874649_2876100 or NZ_AP017305_1_5547849_5546341 or NZ_AP017305_1_5583298_5581862
   KEGG R03283; MetaNetX MNXR108074

14. 3,4-Dihydroxyphenylacetaldehyde:NAD+ oxidoreductase, EC 1.2.1.3, 1.1.1.70
   H2O + NAD + Protocatechuatealdehyde ⇌ 2 H+ + NADH + Homoprotocatechuate  (cytosol)
   Genes: NZ_AP017305_1_109127_107772 or NZ_AP017305_1_1502088_1500733 or NZ_AP017305_1_2874649_2876100 or NZ_AP017305_1_5547849_5546341 or NZ_AP017305_1_5583292_5581853
   KEGG R03300; MetaNetX MNXR94831

15. (S)-Methylmalonate semialdehyde:NAD+ oxidoreductase, EC 1.2.1.3, 1.1.1.70
   H2O + NAD + 3-Oxo-2-methylpropanoate ⇌ 2 H+ + NADH + Methylmalonate  (cytosol)
   Genes: NZ_AP017305_1_109127_107772 or NZ_AP017305_1_1502088_1500733 or NZ_AP017305_1_2874649_2876100 or NZ_AP017305_1_5547849_5546341 or NZ_AP017305_1_5583304_5581871

16. Imidazole acetaldehyde:NAD+ oxidoreductase, EC 1.2.1.3, 1.1.1.70
   H2O + NAD + Imidazole acetaldehyde ⇌ 2 H+ + NADH + 4-Imidazoleacetate  (cytosol)
   Genes: NZ_AP017305_1_109127_107772 or NZ_AP017305_1_1502088_1500733 or NZ_AP017305_1_2874649_2876100 or NZ_AP017305_1_5547849_5546341 or NZ_AP017305_1_5583304_5581871
   KEGG R04065; MetaNetX MNXR95745

17. 3alpha,7alpha-Dihydroxy-5beta-cholestan-26-al:NAD+ oxidoreductase, EC 1.2.1.3, 1.1.1.70
   H2O + NAD + 3alpha,7alpha-Dihydroxy-5beta-cholestan-26-al ⇌ 2 H+ + NADH + 3alpha,7alpha-Dihydroxy-5beta-cholestanate  (cytosol)
   Genes: NZ_AP017305_1_109127_107772 or NZ_AP017305_1_1502088_1500733 or NZ_AP017305_1_2874649_2876100 or NZ_AP017305_1_5547849_5546341 or NZ_AP017305_1_5583304_5581871
   KEGG R04506; MetaNetX MNXR108934

18. 3,4-Dihydroxymandelaldehyde:NAD+ oxidoreductase, EC 1.2.1.3, 1.1.1.70
   H2O + NAD + 3,4-Dihydroxymandelaldehyde ⇌ 2 H+ + NADH + Dihydroxymandelic acid  (cytosol)
   Genes: NZ_AP017305_1_109127_107772 or NZ_AP017305_1_1502088_1500733 or NZ_AP017305_1_2874649_2876100 or NZ_AP017305_1_5547849_5546341 or NZ_AP017305_1_5583298_5581862
   KEGG R04882; MetaNetX MNXR109188

19. 3-Methoxy-4-hydroxyphenylglycolaldehyde:NAD+ oxidoreductase, EC 1.2.1.3, 1.1.1.70
   H2O + NAD + 3-Methoxy-4-hydroxyphenylglycolaldehyde ⇌ 2 H+ + NADH + Vanillylmandelic acid  (cytosol)
   Genes: NZ_AP017305_1_109127_107772 or NZ_AP017305_1_1502088_1500733 or NZ_AP017305_1_2874649_2876100 or NZ_AP017305_1_5547849_5546341 or NZ_AP017305_1_5583298_5581862
   KEGG R04891; MetaNetX MNXR109196

20. 5-Hydroxyindoleacetaldehyde:NAD+ oxidoreductase, EC 1.2.1.3, 1.1.1.70
   H2O + NAD + 5-Hydroxyindoleacetaldehyde ⇌ 2 H+ + NADH + 5-Hydroxyindoleacetate  (cytosol)
   Genes: NZ_AP017305_1_109127_107772 or NZ_AP017305_1_1502088_1500733 or NZ_AP017305_1_2874649_2876100 or NZ_AP017305_1_5547849_5546341 or NZ_AP017305_1_5583304_5581871
   KEGG R04903; MetaNetX MNXR109205

21. N4-Acetylaminobutanal:NAD+ oxidoreductase, EC 1.2.1.3, 1.1.1.70
   H2O + NAD + N4-Acetylaminobutanal ⇌ 2 H+ + NADH + 4-Acetamidobutanoate  (cytosol)
   Genes: NZ_AP017305_1_109127_107772 or NZ_AP017305_1_1502088_1500733 or NZ_AP017305_1_2874649_2876100 or NZ_AP017305_1_5547849_5546341 or NZ_AP017305_1_5583304_5581871
   KEGG R05050; MetaNetX MNXR101805

22. Chloroacetaldehyde:NAD+ oxidoreductase, EC 1.2.1.3, 1.1.1.70
   H2O + NAD + 2-Chloroethanal ⇌ 2 H+ + NADH + Chloroacetic acid  (cytosol)
   Genes: NZ_AP017305_1_109127_107772 or NZ_AP017305_1_1502088_1500733 or NZ_AP017305_1_2874649_2876100 or NZ_AP017305_1_5547849_5546341 or NZ_AP017305_1_5583304_5581871
   KEGG R05286; MetaNetX MNXR109457

23. Aldehyde:NAD+ oxidoreductase, EC 1.2.1.3, 1.1.1.70
   H2O + NAD + Perillaldehyde ⇌ 2 H+ + NADH + Perillic acid  (cytosol)
   Genes: NZ_AP017305_1_109127_107772 or NZ_AP017305_1_1502088_1500733 or NZ_AP017305_1_2874649_2876100 or NZ_AP017305_1_5547849_5546341 or NZ_AP017305_1_5583304_5581871
   KEGG R06366; MetaNetX MNXR110183

24. N-acylsphingosine amidohydrolase, EC 3.5.1.23
   H2O + Dihydroceramide → Carboxylic acid + Sphinganine  (cytosol)
   KEGG R06518; MetaNetX MNXR110316

25. Phytoceramide amidohydrolase, EC 3.5.1.23
   H2O + Ceramide II → Carboxylic acid + Phytosphingosine  (cytosol)
   KEGG R06528; MetaNetX MNXR110324

26. FACOAL140(ISO), EC 6.2.1.3
   ATP + CoA + fa1 → PPi + AMP + fa1coa  (cytosol)

27. FACOAL150(anteiso), EC 6.2.1.3
   ATP + CoA + fa4 → PPi + AMP + fa4coa  (cytosol)

28. FACOAL150(ISO), EC 6.2.1.3
   ATP + CoA + fa3 → PPi + AMP + fa3coa  (cytosol)

29. FACOAL160(ISO), EC 6.2.1.3
   ATP + CoA + fa6 → PPi + AMP + fa6coa  (cytosol)

30. FACOAL170(anteiso), EC 6.2.1.3
   ATP + CoA + fa12 → PPi + AMP + fa12coa  (cytosol)

31. FACOAL170(ISO), EC 6.2.1.3
   ATP + CoA + fa11 → PPi + AMP + fa11coa  (cytosol)

32. acyl-coenzyme A ligase, EC 6.2.1.3
   ATP + CoA + Myristic acid → PPi + H+ + AMP + Myristoyl-CoA  (cytosol)

33. fatty-acid-CoA ligase (decanoate transport via vectoral Co-A coupling), EC 6.2.1.3
   ATP [cytosol] + CoA [cytosol] + H+ [extracellular space] + Decanoate [extracellular space] → PPi [cytosol] + 2 H+ [cytosol] + AMP [cytosol] + Decanoyl-CoA [cytosol]

34. fatty-acid-CoA ligase (dodecanoate transport via vectoral Co-A coupling), EC 6.2.1.3
   ATP [cytosol] + CoA [cytosol] + H+ [extracellular space] + ddca [extracellular space] → PPi [cytosol] + 2 H+ [cytosol] + AMP [cytosol] + Lauroyl-CoA [cytosol]

35. fatty-acid-CoA ligase (tetradecanoate transport via vectoral Co-A coupling), EC 6.2.1.3
   ATP [cytosol] + CoA [cytosol] + H+ [extracellular space] + Myristic acid [extracellular space] → PPi [cytosol] + 2 H+ [cytosol] + AMP [cytosol] + Myristoyl-CoA [cytosol]

36. fatty-acid-CoA ligase (tetradecenoate transport via vectoral Co-A coupling), EC 6.2.1.3
   ATP [cytosol] + CoA [cytosol] + H+ [extracellular space] + tetradecenoate [extracellular space] → PPi [cytosol] + H+ [cytosol] + AMP [cytosol] + Tetradecenoyl-CoA [cytosol]

37. fatty-acid-CoA ligase (hexadecanoate transport via vectoral Co-A coupling), EC 6.2.1.3
   ATP [cytosol] + CoA [cytosol] + H+ [extracellular space] + Palmitate [extracellular space] → PPi [cytosol] + 2 H+ [cytosol] + AMP [cytosol] + Palmitoyl-CoA [cytosol]

38. fatty-acid-CoA ligase (hexadecenoate transport via vectoral Co-A coupling), EC 6.2.1.3
   ATP [cytosol] + CoA [cytosol] + H+ [extracellular space] + hexadecenoate [extracellular space] → PPi [cytosol] + H+ [cytosol] + AMP [cytosol] + Hexadecenoyl-CoA [cytosol]

39. fatty-acid-CoA ligase (octadecanoate transport via vectoral Co-A coupling), EC 6.2.1.3
   ATP [cytosol] + CoA [cytosol] + H+ [extracellular space] + ocdca [extracellular space] → PPi [cytosol] + 2 H+ [cytosol] + AMP [cytosol] + strcoa [cytosol]

40. fatty-acid-CoA ligase (octadecenoate transport via vectoral Co-A coupling), EC 6.2.1.3
   ATP [cytosol] + CoA [cytosol] + H+ [extracellular space] + octadecenoate [extracellular space] → PPi [cytosol] + H+ [cytosol] + AMP [cytosol] + Octadecenoyl-CoA [cytosol]

41. fatty-acid-CoA ligase (hexanoate transport via vectoral Co-A coupling), EC 6.2.1.3
   ATP [cytosol] + CoA [cytosol] + H+ [extracellular space] + Hexanoate [extracellular space] → PPi [cytosol] + 2 H+ [cytosol] + AMP [cytosol] + Hexanoyl-CoA [cytosol]

42. fatty-acid-CoA ligase (octanoate transport via vectoral Co-A coupling), EC 6.2.1.3
   ATP [cytosol] + CoA [cytosol] + H+ [extracellular space] + octanoate [extracellular space] → PPi [cytosol] + 2 H+ [cytosol] + AMP [cytosol] + Octanoyl-CoA [cytosol]

43. fatty-acid--CoA ligase (octadecynoate), EC 6.2.1.3
   ATP + CoA + octadecynoate → PPi + AMP + Octadecynoyl-CoA  (cytosol)

44. acyl-coenzyme A ligase, EC 6.2.1.3
   ATP + CoA + ocdca → PPi + H+ + AMP + strcoa  (cytosol)
   MetaNetX MNXR99164

45. acyl-coenzyme A ligase, EC 6.2.1.3
   ATP + CoA + ddca → PPi + H+ + AMP + Lauroyl-CoA  (cytosol)
   MetaNetX MNXR120051

46. fatty-acid--CoA ligase (decanoate), peroxisomal, EC 6.2.1.3
   ATP + CoA + Decanoate → PPi + H+ + AMP + Decanoyl-CoA  (cytosol)
   MetaNetX MNXR118203

47. 1-octanal dehydrogenase (NAD+), EC 1.2.1.3, 1.1.1.70
   H2O + NAD + octanal ⇌ 2 H+ + NADH + octanoate  (cytosol)
   Genes: NZ_AP017305_1_109127_107772 or NZ_AP017305_1_1502088_1500733 or NZ_AP017305_1_2874649_2876100 or NZ_AP017305_1_5547849_5546341 or NZ_AP017305_1_5583304_5581871
   MetaNetX MNXR95760

48. octanoyl-CoA ligase, EC 6.2.1.3
   ATP + CoA + octanoate → PPi + H+ + AMP + Octanoyl-CoA  (cytosol)
   MetaNetX MNXR99205

49. fatty aldehyde dehydrogenase, EC 1.2.1.3, 1.1.1.70
   H2O + NAD + 1-Octanal ⇌ 2 H+ + NADH + octanoate  (cytosol)
   Genes: NZ_AP017305_1_109127_107772 or NZ_AP017305_1_1502088_1500733 or NZ_AP017305_1_2874649_2876100 or NZ_AP017305_1_5547849_5546341 or NZ_AP017305_1_5583304_5581871

50. fatty-acid--CoA ligase (Iso-C16:1), EC 6.2.1.3
   ATP + CoA + Fatty acid (Iso-C16:1) ⇌ PPi + H+ + AMP + Iso-C16:1 CoA  (cytosol)

51. fatty-acid--CoA ligase (anteiso-C17:1), EC 6.2.1.3
   ATP + CoA + Fatty acid (Anteiso-C17:1) ⇌ PPi + H+ + AMP + Anteiso-C17:1 CoA  (cytosol)

52. fatty-acid--CoA ligase (Iso-C17:1), EC 6.2.1.3
   ATP + CoA + Fatty acid (Iso-C17:1) ⇌ PPi + H+ + AMP + Iso-C17:1 CoA  (cytosol)

53. fatty-acid--CoA ligase (Iso-C14:0), EC 6.2.1.3
   ATP + CoA + fa1 → PPi + AMP + Iso-C14:0 CoA  (cytosol)

54. fatty-acid--CoA ligase (anteiso-C15:0), EC 6.2.1.3
   ATP + CoA + fa4 → PPi + AMP + Anteiso-C15:0 CoA  (cytosol)

55. fatty-acid--CoA ligase (Iso-C15:0), EC 6.2.1.3
   ATP + CoA + fa3 → PPi + AMP + Iso-C15:0 CoA  (cytosol)

56. fatty-acid--CoA ligase (Iso-C16:0), EC 6.2.1.3
   ATP + CoA + fa6 → PPi + AMP + Iso-C16:0 CoA  (cytosol)

57. fatty-acid--CoA ligase (Iso-C17:0), EC 6.2.1.3
   ATP + CoA + fa11 → PPi + AMP + Iso-C17:0 CoA  (cytosol)

58. acyl coa transferase (c18:1(c9)), EC 6.2.1.3
   ATP + CoA + Oleate → PPi + H+ + AMP + cis-octadec-9-enoyl-coa  (cytosol)
   MetaNetX MNXR122919

59. 3-Butyn-1-al:NAD+ oxidoreductase, EC 1.2.1.3, 1.1.1.70
   H2O + NAD + 3-Butyn-1-al ⇌ 2 H+ + NADH + 3-Butynoate  (cytosol)
   Genes: NZ_AP017305_1_109127_107772 or NZ_AP017305_1_1502088_1500733 or NZ_AP017305_1_2874649_2876100 or NZ_AP017305_1_5547849_5546341 or NZ_AP017305_1_5583304_5581871

Genes: NZ_AP017305_1_109127_107763, NZ_AP017305_1_1502088_1500733, NZ_AP017305_1_2874646_2876088, NZ_AP017305_1_5547849_5546341, NZ_AP017305_1_5583304_5581871, NZ_AP017305_1_109127_107772, NZ_AP017305_1_2874649_2876100, NZ_AP017305_1_5583298_5581862, NZ_AP017305_1_5583292_5581853